Pathway: Carbon metabolism - Capnocytophaga leadbetteri
KEGG pathway clk01200
Organism: Capnocytophaga leadbetteri (Prokaryotes > Bacteria > Bacteroidota > Capnocytophaga)
Genes are placed on KEGG's reference pathway by orthology. The organism may not use every step.
Class: Pathway map

[Citrate cycle (TCA cycle, Krebs cycle) (module M00009, complete in this genome)]
1) Acetyl-CoA + Oxaloacetate <=> Citrate. Citrate + CoA <=> Acetyl-CoA + H2O + Oxaloacetate (R00351, EC 2.3.3.1). Catalysed by citrate synthase: CGC53_09615.
2) Citrate => Isocitrate. Citrate <=> cis-Aconitate + H2O (R01325, EC 4.2.1.3). Catalysed by aconitate hydratase A / 2-methylisocitrate dehydratase: CGC53_09605. Then: Isocitrate <=> cis-Aconitate + H2O (R01900, EC 4.2.1.3). Catalysed by aconitate hydratase A / 2-methylisocitrate dehydratase: CGC53_09605. Alternatively: Citrate <=> Isocitrate (R01324, EC 4.2.1.3). Catalysed by aconitate hydratase A / 2-methylisocitrate dehydratase: CGC53_09605.
3) Isocitrate => 2-Oxoglutarate. Isocitrate + NADP+ <=> Oxalosuccinate + NADPH + H+ (R01899, EC 1.1.1.42). Catalysed by isocitrate dehydrogenase: CGC53_09610. Then: Oxalosuccinate <=> 2-Oxoglutarate + CO2 (R00268, EC 1.1.1.42). Catalysed by isocitrate dehydrogenase: CGC53_09610. Alternatively: Isocitrate + NADP+ <=> 2-Oxoglutarate + CO2 + NADPH + H+ (R00267, EC 1.1.1.42). Catalysed by isocitrate dehydrogenase: CGC53_09610.
4) 2-Oxoglutarate + Enzyme N6-(lipoyl)lysine => [Dihydrolipoyllysine-residue succinyltransferase] S-succinyldihydrolipoyllysine. 2-Oxoglutarate + Thiamin diphosphate <=> 3-Carboxy-1-hydroxypropyl-ThPP + CO2 (R00621, EC 1.2.4.2). Catalysed by 2-oxoglutarate dehydrogenase E1 component: CGC53_02660. Then: 3-Carboxy-1-hydroxypropyl-ThPP + Enzyme N6-(lipoyl)lysine <=> [Dihydrolipoyllysine-residue succinyltransferase] S-succinyldihydrolipoyllysine + Thiamin diphosphate (R03316, EC 1.2.4.2). Catalysed by 2-oxoglutarate dehydrogenase E1 component: CGC53_02660. Alternatively: 2-Oxoglutarate + Enzyme N6-(lipoyl)lysine <=> [Dihydrolipoyllysine-residue succinyltransferase] S-succinyldihydrolipoyllysine + CO2 (R01700, EC 1.2.4.2). Catalysed by 2-oxoglutarate dehydrogenase E1 component: CGC53_02660.
5) [Dihydrolipoyllysine-residue succinyltransferase] S-succinyldihydrolipoyllysine => Succinyl-CoA + Enzyme N6-(dihydrolipoyl)lysine. Succinyl-CoA + Enzyme N6-(dihydrolipoyl)lysine <=> CoA + [Dihydrolipoyllysine-residue succinyltransferase] S-succinyldihydrolipoyllysine (R02570, EC 2.3.1.61). Catalysed by 2-oxoglutarate dehydrogenase E2 component (dihydrolipoamide succinyltransferase): CGC53_02650, CGC53_08620.
6) Enzyme N6-(dihydrolipoyl)lysine => Enzyme N6-(lipoyl)lysine. Enzyme N6-(dihydrolipoyl)lysine + NAD+ <=> Enzyme N6-(lipoyl)lysine + NADH + H+ (R07618, EC 1.8.1.4). Catalysed by dihydrolipoyl dehydrogenase: lpdA (CGC53_01995), lpdA (CGC53_10930).
7) Succinyl-CoA <=> Succinate. ATP + Succinate + CoA <=> ADP + Orthophosphate + Succinyl-CoA (R00405, EC 6.2.1.5). Catalysed by succinyl-CoA synthetase alpha subunit: CGC53_01475; succinyl-CoA synthetase beta subunit: CGC53_08365.
8) Succinate <=> Fumarate. Quinone + Succinate <=> Hydroquinone + Fumarate (R02164, EC 1.3.5.1). Catalysed by succinate dehydrogenase flavoprotein subunit: sdhA (CGC53_02880); succinate dehydrogenase iron-sulfur subunit: CGC53_02870; succinate dehydrogenase cytochrome b subunit: CGC53_02885.
9) Fumarate <=> (S)-Malate. (S)-Malate <=> Fumarate + H2O (R01082, EC 4.2.1.2). Catalysed by fumarate hydratase, class II: fumC (CGC53_01500).
10) (S)-Malate <=> Oxaloacetate. (S)-Malate + NAD+ <=> Oxaloacetate + NADH + H+ (R00342, EC 1.1.1.37). Catalysed by malate dehydrogenase: CGC53_02230.

[Glycolysis, core module involving three-carbon compounds (module M00002, complete in this genome)]
1) Glycerone phosphate <=> D-Glyceraldehyde 3-phosphate. D-Glyceraldehyde 3-phosphate <=> Glycerone phosphate (R01015, EC 5.3.1.1). Catalysed by triosephosphate isomerase (TIM): CGC53_10150.
2) D-Glyceraldehyde 3-phosphate <=> 3-Phospho-D-glyceroyl phosphate. D-Glyceraldehyde 3-phosphate + Orthophosphate + NAD+ <=> 3-Phospho-D-glyceroyl phosphate + NADH + H+ (R01061, EC 1.2.1.12). Catalysed by glyceraldehyde 3-phosphate dehydrogenase (phosphorylating): gap (CGC53_02475).
3) 3-Phospho-D-glyceroyl phosphate <=> 3-Phospho-D-glycerate. ATP + 3-Phospho-D-glycerate <=> ADP + 3-Phospho-D-glyceroyl phosphate (R01512, EC 2.7.2.3). Catalysed by phosphoglycerate kinase: pgk (CGC53_07420).
4) 3-Phospho-D-glycerate <=> 2-Phospho-D-glycerate. 2-Phospho-D-glycerate <=> 3-Phospho-D-glycerate (R01518, EC 5.4.2.11). Catalysed by 2,3-bisphosphoglycerate-dependent phosphoglycerate mutase: gpmA (CGC53_00735).
5) 2-Phospho-D-glycerate <=> Phosphoenolpyruvate. 2-Phospho-D-glycerate <=> Phosphoenolpyruvate + H2O (R00658, EC 4.2.1.11). Catalysed by enolase 1/2/3: CGC53_08295.
6) Phosphoenolpyruvate => Pyruvate. ATP + Pyruvate <=> ADP + Phosphoenolpyruvate (R00200, EC 2.7.1.40). Catalysed by pyruvate kinase: pyk (CGC53_07310).

[Pentose phosphate pathway, non-oxidative phase, fructose-6P => ribose-5P (module M00007, complete in this genome)]
1) D-Fructose 6-phosphate + D-Glyceraldehyde 3-phosphate <=> D-Erythrose 4-phosphate + D-Xylulose 5-phosphate (R01067, EC 2.2.1.1). Catalysed by transketolase: CGC53_09595, CGC53_10760.
2) D-Erythrose 4-phosphate + D-Fructose 6-phosphate <=> Sedoheptulose 7-phosphate + D-Glyceraldehyde 3-phosphate. Sedoheptulose 7-phosphate + D-Glyceraldehyde 3-phosphate <=> D-Erythrose 4-phosphate + D-Fructose 6-phosphate (R08575, EC 2.2.1.2). Catalysed by transaldolase: fsa (CGC53_04490).
3) Sedoheptulose 7-phosphate + D-Glyceraldehyde 3-phosphate <=> D-Ribose 5-phosphate + D-Xylulose 5-phosphate (R01641, EC 2.2.1.1). Catalysed by transketolase: CGC53_09595, CGC53_10760.
4) D-Xylulose 5-phosphate <=> D-Ribulose 5-phosphate. D-Ribulose 5-phosphate <=> D-Xylulose 5-phosphate (R01529, EC 5.1.3.1). Catalysed by ribulose-phosphate 3-epimerase: CGC53_08040.
5) D-Ribulose 5-phosphate <=> D-Ribose 5-phosphate. D-Ribose 5-phosphate <=> D-Ribulose 5-phosphate (R01056, EC 5.3.1.6). Catalysed by ribose 5-phosphate isomerase B: rpiB (CGC53_05950).

[Cysteine biosynthesis, serine => cysteine (module M00021, complete in this genome)]
1) L-Serine => O-Acetyl-L-serine. L-Serine + Acetyl-CoA <=> O-Acetyl-L-serine + CoA (R00586, EC 2.3.1.30). Catalysed by serine O-acetyltransferase: CGC53_01180.
2) O-Acetyl-L-serine + Hydrogen sulfide => L-Cysteine. O-Acetyl-L-serine + Hydrogen sulfide <=> L-Cysteine + Acetate (R00897, EC 2.5.1.47). Catalysed by cysteine synthase: cysK (CGC53_01175).

[Phosphate acetyltransferase-acetate kinase pathway, acetyl-CoA => acetate (module M00579, complete in this genome)]
1) Acetyl-CoA <=> Acetyl phosphate. Acetyl-CoA + Orthophosphate <=> CoA + Acetyl phosphate (R00230, EC 2.3.1.8). Catalysed by phosphate acetyltransferase: CGC53_00590.
2) Acetyl phosphate <=> Acetate. ATP + Acetate <=> ADP + Acetyl phosphate (R00315, EC 2.7.2.1). Catalysed by acetate kinase: CGC53_00595.

[Reductive pentose phosphate cycle (Calvin cycle) (module M00165, partly present)]
1) CO2 + D-Ribulose 1,5-bisphosphate => 3-Phospho-D-glycerate. Reaction R00024. No gene is listed for this step.
2) 3-Phospho-D-glycerate <=> 3-Phospho-D-glyceroyl phosphate. Reaction R01512 (pgk), as in step 3 of module M00002.
3) 3-Phospho-D-glyceroyl phosphate <=> D-Glyceraldehyde 3-phosphate. Reaction R01061 (gap), as in step 2 of module M00002.
4) D-Glyceraldehyde 3-phosphate <=> Glycerone phosphate. Reaction R01015 (CGC53_10150), as in step 1 of module M00002.
5) D-Glyceraldehyde 3-phosphate + Glycerone phosphate <=> D-Fructose 1,6-bisphosphate. D-Fructose 1,6-bisphosphate <=> Glycerone phosphate + D-Glyceraldehyde 3-phosphate (R01068, EC 4.1.2.13). Catalysed by fructose-bisphosphate aldolase, class I: CGC53_06720; fructose-bisphosphate aldolase, class II: CGC53_00585.
6) D-Fructose 1,6-bisphosphate => D-Fructose 6-phosphate. D-Fructose 1,6-bisphosphate + H2O <=> D-Fructose 6-phosphate + Orthophosphate (R00762, EC 3.1.3.11). Catalysed by fructose-1,6-bisphosphatase I: CGC53_05085.
7) D-Fructose 6-phosphate + D-Glyceraldehyde 3-phosphate <=> D-Erythrose 4-phosphate + D-Xylulose 5-phosphate. Reaction R01067 (CGC53_09595, CGC53_10760), as in step 1 of module M00007.
8) D-Erythrose 4-phosphate + Glycerone phosphate => Sedoheptulose 1,7-bisphosphate. Sedoheptulose 1,7-bisphosphate <=> Glycerone phosphate + D-Erythrose 4-phosphate (R01829, EC 4.1.2.13). Catalysed by fructose-bisphosphate aldolase, class I: CGC53_06720; fructose-bisphosphate aldolase, class II: CGC53_00585.
9) From the product of step 7: D-Erythrose 4-phosphate + D-Fructose 6-phosphate <=> Sedoheptulose 7-phosphate + D-Glyceraldehyde 3-phosphate. Reaction R08575 (fsa), as in step 2 of module M00007.
10) From the product of step 8: Sedoheptulose 1,7-bisphosphate => Sedoheptulose 7-phosphate. Reaction R01845. No gene is listed for this step.
11) Sedoheptulose 7-phosphate + D-Glyceraldehyde 3-phosphate <=> D-Ribose 5-phosphate + D-Xylulose 5-phosphate. Reaction R01641 (CGC53_09595, CGC53_10760), as in step 3 of module M00007.
12) D-Ribose 5-phosphate <=> D-Ribulose 5-phosphate. Reaction R01056 (rpiB), as in step 5 of module M00007.
13) From the product of step 11: D-Xylulose 5-phosphate <=> D-Ribulose 5-phosphate. Reaction R01529 (CGC53_08040), as in step 4 of module M00007.
14) D-Ribulose 5-phosphate => D-Ribulose 1,5-bisphosphate. Reaction R01523. No gene is listed for this step.

[Glycolysis (Embden-Meyerhof pathway), glucose => pyruvate (module M00001, partly present)]
1) alpha-D-Glucose => alpha-D-Glucose 6-phosphate. Reaction R01786 or R02189 or R09085. No gene is listed for this step.
2) alpha-D-Glucose 6-phosphate <=> D-Fructose 6-phosphate (R13199, EC 5.3.1.9). Catalysed by glucose-6-phosphate isomerase: CGC53_05970.
3) D-Fructose 6-phosphate => D-Fructose 1,6-bisphosphate. ATP + D-Fructose 6-phosphate <=> ADP + D-Fructose 1,6-bisphosphate (R00756, EC 2.7.1.11). Catalysed by 6-phosphofructokinase 1: pfkA (CGC53_02480).
4) D-Fructose 1,6-bisphosphate <=> Glycerone phosphate + D-Glyceraldehyde 3-phosphate. Reaction R01068 (CGC53_06720, CGC53_00585), as in step 5 of module M00165.
5) Glycerone phosphate <=> D-Glyceraldehyde 3-phosphate. Reaction R01015 (CGC53_10150), as in step 1 of module M00002.
6) D-Glyceraldehyde 3-phosphate <=> 3-Phospho-D-glyceroyl phosphate. Reaction R01061 (gap), as in step 2 of module M00002.
7) 3-Phospho-D-glyceroyl phosphate <=> 3-Phospho-D-glycerate. Reaction R01512 (pgk), as in step 3 of module M00002.
8) 3-Phospho-D-glycerate <=> 2-Phospho-D-glycerate. Reaction R01518 (gpmA), as in step 4 of module M00002.
9) 2-Phospho-D-glycerate <=> Phosphoenolpyruvate. Reaction R00658 (CGC53_08295), as in step 5 of module M00002.
10) Phosphoenolpyruvate => Pyruvate. Reaction R00200 (pyk), as in step 6 of module M00002.

[Serine biosynthesis, glycerate-3P => serine (module M00020, partly present)]
1) 3-Phospho-D-glycerate => 3-Phosphonooxypyruvate. 3-Phospho-D-glycerate + NAD+ <=> 3-Phosphonooxypyruvate + NADH + H+ (R01513, EC 1.1.1.95). Catalysed by D-3-phosphoglycerate dehydrogenase / 2-oxoglutarate reductase: CGC53_02395, CGC53_10500.
2) 3-Phosphonooxypyruvate => O-Phospho-L-serine. O-Phospho-L-serine + 2-Oxoglutarate <=> 3-Phosphonooxypyruvate + L-Glutamate (R04173, EC 2.6.1.52). Catalysed by phosphoserine aminotransferase: CGC53_09210.
3) O-Phospho-L-serine => L-Serine. Reaction R00582. No gene is listed for this step.

[Further reactions]
- Acetyl-CoA => Malonyl-CoA. ATP + Acetyl-CoA + HCO3- <=> ADP + Orthophosphate + Malonyl-CoA (R00742, EC 6.4.1.2). Catalysed by acetyl-CoA carboxylase, biotin carboxylase subunit: accC (CGC53_08600); acetyl-CoA carboxylase carboxyl transferase subunit alpha: CGC53_08855; acetyl-CoA carboxylase carboxyl transferase subunit beta: CGC53_04600; acetyl-CoA carboxylase biotin carboxyl carrier protein: accB (CGC53_08595).
- (R)-Methylmalonyl-CoA <=> Succinyl-CoA (R00833, EC 5.4.99.2). Catalysed by methylmalonyl-CoA mutase: CGC53_10850.
- Glycine => L-Serine. 5,10-Methylenetetrahydrofolate + Glycine + H2O <=> Tetrahydrofolate + L-Serine (R00945, EC 2.1.2.1). Catalysed by glycine hydroxymethyltransferase: glyA (CGC53_02525).
- Hydroxypyruvate => D-Glycerate. D-Glycerate + NAD+ <=> Hydroxypyruvate + NADH + H+ (R01388, EC 1.1.1.29). Catalysed by glycerate dehydrogenase: CGC53_09205.
- Glycine => Ammonia. Glycine + Tetrahydrofolate + NAD+ <=> 5,10-Methylenetetrahydrofolate + Ammonia + CO2 + NADH + H+ (R01221, EC 1.4.1.27). Catalysed by dihydrolipoyl dehydrogenase: lpdA; glycine cleavage system H protein: gcvH (CGC53_08835).
- D-Glucono-1,5-lactone 6-phosphate => 6-Phospho-D-gluconate. D-Glucono-1,5-lactone 6-phosphate + H2O <=> 6-Phospho-D-gluconate (R02035, EC 3.1.1.31). Catalysed by 6-phosphogluconolactonase: CGC53_07585.
- Formate + Tetrahydrofolate => 10-Formyltetrahydrofolate. Tetrahydrofolate + Formate + ATP <=> ADP + Orthophosphate + 10-Formyltetrahydrofolate (R00943, EC 6.3.4.3). Catalysed by formate--tetrahydrofolate ligase: CGC53_07590.
- 10-Formyltetrahydrofolate => 5,10-Methenyltetrahydrofolate. 5,10-Methenyltetrahydrofolate + H2O <=> 10-Formyltetrahydrofolate + H+ (R01655, EC 3.5.4.9). Catalysed by methylenetetrahydrofolate dehydrogenase (NADP+) / methenyltetrahydrofolate cyclohydrolase: CGC53_10155.
- 5,10-Methenyltetrahydrofolate => 5,10-Methylenetetrahydrofolate. 5,10-Methylenetetrahydrofolate + NADP+ <=> 5,10-Methenyltetrahydrofolate + NADPH (R01220, EC 1.5.1.5). Catalysed by methylenetetrahydrofolate dehydrogenase (NADP+) / methenyltetrahydrofolate cyclohydrolase: CGC53_10155.
- 5,10-Methylenetetrahydrofolate => 5-Methyltetrahydrofolate. 5-Methyltetrahydrofolate + NAD+ <=> 5,10-Methylenetetrahydrofolate + NADH + H+ (R07168, EC 1.5.1.54). Catalysed by methylenetetrahydrofolate reductase (NADH): metF (CGC53_03610).
- Oxaloacetate => Phosphoenolpyruvate. ATP + Oxaloacetate <=> ADP + Phosphoenolpyruvate + CO2 (R00341, EC 4.1.1.49). Catalysed by phosphoenolpyruvate carboxykinase (ATP): pckA (CGC53_00955).
- (S)-Malate <=> Pyruvate + CO2. (S)-Malate + NADP+ <=> Pyruvate + CO2 + NADPH + H+ (R00216, EC 1.1.1.40). Catalysed by malate dehydrogenase (oxaloacetate-decarboxylating)(NADP+): CGC53_06070.
- Dihydrolipoylprotein => Lipoylprotein. Dihydrolipoylprotein + NAD+ <=> Lipoylprotein + NADH + H+ (R03815, EC 1.8.1.4). Catalysed by dihydrolipoyl dehydrogenase: lpdA.
- D-Ribose 5-phosphate <=> 5-Phospho-alpha-D-ribose 1-diphosphate. ATP + D-Ribose 5-phosphate <=> AMP + 5-Phospho-alpha-D-ribose 1-diphosphate (R01049, EC 2.7.6.1). Catalysed by ribose-phosphate pyrophosphokinase: CGC53_01025.
- (Z)-But-2-ene-1,2,3-tricarboxylate <=> (2S,3R)-3-Hydroxybutane-1,2,3-tricarboxylate. (2S,3R)-3-Hydroxybutane-1,2,3-tricarboxylate <=> (Z)-But-2-ene-1,2,3-tricarboxylate + H2O (R04425, EC 4.2.1.99). Catalysed by aconitate hydratase A / 2-methylisocitrate dehydratase: CGC53_09605.
- Pyruvate => Acetyl-CoA. Pyruvate + CoA + NAD+ <=> Acetyl-CoA + CO2 + NADH + H+ (R00209, EC 1.2.1.104). Catalysed by pyruvate dehydrogenase E1 component subunit alpha: pdhA (CGC53_00865); pyruvate dehydrogenase E1 component subunit beta: CGC53_06130; dihydrolipoyl dehydrogenase: lpdA; pyruvate dehydrogenase E2 component (dihydrolipoyllysine-residue acetyltransferase): CGC53_00870.
- D-Glyceraldehyde 3-phosphate => 3-Phospho-D-glycerate. D-Glyceraldehyde 3-phosphate + NADP+ + H2O <=> 3-Phospho-D-glycerate + NADPH + H+ (R01058, EC 1.2.1.9). Catalysed by glyceraldehyde-3-phosphate dehydrogenase (NADP+): CGC53_03755.
- 2-Oxoglutarate => Succinyl-CoA. 2-Oxoglutarate + CoA + NAD+ <=> Succinyl-CoA + CO2 + NADH + H+ (R08549, EC 1.2.1.105). Catalysed by 2-oxoglutarate dehydrogenase E1 component: CGC53_02660; dihydrolipoyl dehydrogenase: lpdA; 2-oxoglutarate dehydrogenase E2 component (dihydrolipoamide succinyltransferase): CGC53_02650, CGC53_08620.
- alpha-D-Glucose 6-phosphate <=> beta-D-Fructose 6-phosphate (R02740, EC 5.3.1.9). Catalysed by glucose-6-phosphate isomerase: CGC53_05970.
- L-Serine => Ammonia + Pyruvate. L-Serine <=> Pyruvate + Ammonia (R00220, EC 4.3.1.17, 4.3.1.19). Catalysed by L-serine dehydratase: CGC53_10105; threonine dehydratase: CGC53_05680.

[Modules complete in this genome]
- Cysteine biosynthesis, serine => cysteine (M00021)
- Citrate cycle, first carbon oxidation, oxaloacetate => 2-oxoglutarate (M00010)
- Citrate cycle, second carbon oxidation, 2-oxoglutarate => oxaloacetate (M00011)
- Glycolysis, core module involving three-carbon compounds (M00002)
- PRPP biosynthesis, ribose-5P => PRPP (M00005)
- Pentose phosphate pathway, non-oxidative phase, fructose-6P => ribose-5P (M00007)
- Citrate cycle (TCA cycle, Krebs cycle) (M00009)
- Phosphate acetyltransferase-acetate kinase pathway, acetyl-CoA => acetate (M00579)
- Pyruvate oxidation, pyruvate => acetyl-CoA (M00307)
